Pathway: One carbon pool by folate - Burkholderia mallei ATCC 23344
KEGG pathway bma00670
Organism: Burkholderia mallei ATCC 23344 (Prokaryotes > Bacteria > Betaproteobacteria > Burkholderia)
The steps and any description are KEGG's general ones. This genome's genes are matched to them by orthology.
Class: Metabolism > Metabolism of cofactors and vitamins

## Betaine biosynthesis, choline => betaine (module M00555, complete in this genome)
1. Choline => Betaine aldehyde. Choline + Acceptor <=> Betaine aldehyde + Reduced acceptor (R01025, EC 1.1.99.1). Catalysed by choline dehydrogenase: betA (BMAA0914).
2. Betaine aldehyde => Betaine. Betaine aldehyde + NAD+ + H2O <=> Betaine + NADH + 2 H+ (R02565, EC 1.2.1.8). Catalysed by betaine-aldehyde dehydrogenase: betB (BMAA0915). Alternatively: Betaine aldehyde + NADP+ + H2O <=> Betaine + NADPH + 2 H+ (R02566, EC 1.2.1.8). Catalysed by betaine-aldehyde dehydrogenase: betB.

## C1-unit interconversion, prokaryotes (module M00140, partly present)
1. Tetrahydrofolate <=> 5,10-Methylenetetrahydrofolate. 5,10-Methylenetetrahydrofolate + Glycine + H2O <=> Tetrahydrofolate + L-Serine (R00945, EC 2.1.2.1). Catalysed by glycine hydroxymethyltransferase: glyA-1 (BMA2075), glyA-2 (BMAA0471).
2. 5,10-Methylenetetrahydrofolate <=> 5,10-Methenyltetrahydrofolate. 5,10-Methylenetetrahydrofolate + NADP+ <=> 5,10-Methenyltetrahydrofolate + NADPH (R01220, EC 1.5.1.5). Catalysed by methylenetetrahydrofolate dehydrogenase (NADP+) / methenyltetrahydrofolate cyclohydrolase: folD (BMA1724).
3. 5,10-Methenyltetrahydrofolate <=> 10-Formyltetrahydrofolate. 5,10-Methenyltetrahydrofolate + H2O <=> 10-Formyltetrahydrofolate + H+ (R01655, EC 3.5.4.9). Catalysed by methylenetetrahydrofolate dehydrogenase (NADP+) / methenyltetrahydrofolate cyclohydrolase: folD.
4. 10-Formyltetrahydrofolate <=> Tetrahydrofolate. Reaction R00943. No gene is listed for this step.

## Methionine degradation (module M00035, partly present)
1. L-Methionine => S-Adenosyl-L-methionine. Orthophosphate + Diphosphate + S-Adenosyl-L-methionine <=> ATP + L-Methionine + H2O (R00177, EC 2.5.1.6). Catalysed by S-adenosylmethionine synthetase: metK (BMA3262).
2. S-Adenosyl-L-methionine => S-Adenosyl-L-homocysteine. Reaction R04858. No gene is listed for this step.
3. S-Adenosyl-L-homocysteine => L-Homocysteine. S-Adenosyl-L-homocysteine + H2O <=> Adenosine + L-Homocysteine (R00192, EC 3.13.2.1). Catalysed by adenosylhomocysteinase: ahcY (BMA2842).
4. L-Serine + L-Homocysteine => L-Cystathionine. Reaction R01290. No gene is listed for this step.

## Further reactions
  Tetrahydrofolate <=> 5,10-Methylenetetrahydrofolate. [Protein]-S8-aminomethyldihydrolipoyllysine + Tetrahydrofolate <=> Dihydrolipoylprotein + 5,10-Methylenetetrahydrofolate + Ammonia (R04125, EC 2.1.2.10). Catalysed by glycine cleavage system T protein (aminomethyltransferase): gcvT (BMA2994.1).
  5,10-Methylenetetrahydrofolate <=> Dihydrofolate. dUMP + 5,10-Methylenetetrahydrofolate <=> Dihydrofolate + dTMP (R02101, EC 2.1.1.45). Catalysed by thymidylate synthase: thyA (BMA0382).
  Dihydrofolate <=> Tetrahydrofolate. Tetrahydrofolate + NAD+ <=> Dihydrofolate + NADH + H+ (R00936, EC 1.5.1.3). Catalysed by dihydrofolate reductase: folA (BMA0387).
  Dihydrofolate <=> Tetrahydrofolate. Tetrahydrofolate + NADP+ <=> Dihydrofolate + NADPH + H+ (R00939, EC 1.5.1.3). Catalysed by dihydrofolate reductase: folA.
  5,10-Methylenetetrahydrofolate => 5-Methyltetrahydrofolate. 5-Methyltetrahydrofolate + NAD+ <=> 5,10-Methylenetetrahydrofolate + NADH + H+ (R07168, EC 1.5.1.54). Catalysed by methylenetetrahydrofolate reductase (NADH): metF (BMA2840).
  5,10-Methenyltetrahydrofolate => Folinic acid. Folinic acid <=> 5,10-Methenyltetrahydrofolate + H2O (R02300, EC 2.1.2.10). Catalysed by glycine cleavage system T protein (aminomethyltransferase): gcvT.
  Folinic acid => 5,10-Methenyltetrahydrofolate. ATP + Folinic acid + H+ <=> ADP + Orthophosphate + 5,10-Methenyltetrahydrofolate (R02301, EC 6.3.3.2). Catalysed by 5-formyltetrahydrofolate cyclo-ligase: BMA3313.
  5,10-Methenyltetrahydrofolate => Tetrahydrofolate. 5'-Phosphoribosylglycinamide + 5,10-Methenyltetrahydrofolate + H2O <=> 5'-Phosphoribosyl-N-formylglycinamide + Tetrahydrofolate (R04326, EC 2.1.2.2). Catalysed by phosphoribosylglycinamide formyltransferase 1: purN (BMA2240).
  10-Formyltetrahydrofolate => Tetrahydrofolate. 10-Formyltetrahydrofolate + H2O <=> Formate + Tetrahydrofolate (R00944, EC 3.5.1.10). Catalysed by formyltetrahydrofolate deformylase: purU-1 (BMA3097), purU-2 (BMAA0482).
  10-Formyltetrahydrofolate <=> Tetrahydrofolate. 10-Formyltetrahydrofolate + 5'-Phosphoribosylglycinamide <=> Tetrahydrofolate + 5'-Phosphoribosyl-N-formylglycinamide (R04325, EC 2.1.2.2). Catalysed by phosphoribosylglycinamide formyltransferase 1: purN.
  10-Formyltetrahydrofolate <=> Tetrahydrofolate. 10-Formyltetrahydrofolate + 1-(5'-Phosphoribosyl)-5-amino-4-imidazolecarboxamide <=> Tetrahydrofolate + 1-(5'-Phosphoribosyl)-5-formamido-4-imidazolecarboxamide (R04560, EC 2.1.2.3). Catalysed by phosphoribosylaminoimidazolecarboxamide formyltransferase / IMP cyclohydrolase: purH (BMA2356).
  Folate => Tetrahydrofolate. Tetrahydrofolate + 2 NAD+ <=> Folate + 2 NADH + 2 H+ (R00937, EC 1.5.1.3). Catalysed by dihydrofolate reductase: folA.
  Folate => Tetrahydrofolate. Tetrahydrofolate + 2 NADP+ <=> Folate + 2 NADPH + 2 H+ (R00940, EC 1.5.1.3). Catalysed by dihydrofolate reductase: folA.
  Folate <=> Dihydrofolate. Dihydrofolate + NAD+ <=> Folate + NADH + H+ (R02235, EC 1.5.1.3). Catalysed by dihydrofolate reductase: folA.
  Folate <=> Dihydrofolate. Dihydrofolate + NADP+ <=> Folate + NADPH + H+ (R02236, EC 1.5.1.3). Catalysed by dihydrofolate reductase: folA.

## Other genes on the map
  gcvP (BMA2993): glycine dehydrogenase [K00281; EC 1.4.4.2]
  BMA1050: 2-oxoglutarate dehydrogenase, E3 component, dihydrolipoamide dehydrogenase [K00382; EC 1.8.1.4]
  lpdA (BMA1719): pyruvate dehydrogenase, E3 component, dihydrolipoamide dehydrogenase [K00382; EC 1.8.1.4]
  BMAA2010: 2-oxoisovalerate dehydrogenase, E3 component, dihydrolipoamide dehydrogenase [K00382; EC 1.8.1.4]
  gcvH (BMA2994): glycine cleavage system H protein [K02437]

## Modules complete in this genome
  Tetrahydrofolate biosynthesis, GTP => THF (M00126)
  Betaine biosynthesis, choline => betaine (M00555)
  Glycine cleavage system (M00621)
